De Novo Triacylglycerol Biosynthesis TG(18:0/22:1(13Z)/18:2(9Z,12Z)) (SMP0018544, PW019419)

Organism: Homo sapiens
Category: Metabolic

Reactions and transport
1. NADH + Dihydroxyacetone phosphate + Hydrogen Ion => NAD + Glycerol 3-phosphate; catalyst: Glycerol-3-phosphate dehydrogenase [NAD(+)], cytoplasmic (GPD1)
2. Stearoyl-CoA + Glycerol 3-phosphate => Coenzyme A + LPA(18:0/0:0); catalyst: Glycerol-3-phosphate acyltransferase 1, mitochondrial (GPAM)
3. LPA(18:0/0:0) + Erucoyl-CoA => Coenzyme A + PA(18:0/22:1(13Z)); catalyst: 1-acyl-sn-glycerol-3-phosphate acyltransferase alpha (AGPAT1)
4. Water + PA(18:0/22:1(13Z)) => DG(18:0/22:1(13Z)/0:0) + Phosphate; catalyst: Phosphatidate phosphatase LPIN1 (LPIN1)
5. Linoleoyl-CoA + DG(18:0/22:1(13Z)/0:0) => Coenzyme A + TG(18:0/22:1(13Z)/18:2(9Z,12Z)); catalyst: Diacylglycerol O-acyltransferase 1 (DGAT1)

Linked pathways
Glycolysis via Dihydroxyacetone phosphate

Proteins
Glycerol-3-phosphate acyltransferase 1, mitochondrial (GPAM, Q9HCL2); Glycerol-3-phosphate dehydrogenase [NAD(+)], cytoplasmic (GPD1, P21695); 1-acyl-sn-glycerol-3-phosphate acyltransferase alpha (AGPAT1, Q99943); Diacylglycerol O-acyltransferase 1 (DGAT1, O75907); Phosphatidate phosphatase LPIN1 (LPIN1, Q14693)

Metabolites
Coenzyme A; DG(18:0/22:1(13Z)/0:0); Dihydroxyacetone phosphate; Erucoyl-CoA; Glycerol 3-phosphate; Hydrogen Ion; LPA(18:0/0:0); Linoleoyl-CoA; NAD; NADH; PA(18:0/22:1(13Z)); Phosphate; Stearoyl-CoA; TG(18:0/22:1(13Z)/18:2(9Z,12Z)); Water

Summary
A triglyceride (TG, triacylglycerol, TAG, or triacylglyceride) is an ester derived from glycerol and three fatty acids. Triglycerides are the main constituents of body fat in humans and other animals, as well as vegetable fat. They are also present in the blood to enable the bidirectional transference of adipose fat and blood glucose from the liver, and are a major component of human skin oils. (Wikipedia) De novo biosynthesis of triglycerides is also known as the phosphatidic acid pathway, and it is mainly associated with the liver and adipose tissue. All membrane-localized enzymes are coloured dark green in the image. First, dihydroxyacetone phosphate (or glycerone phosphate) from glycolysis is used by the cytosolic enzyme glycerol-3-phosphate dehydrogenase [NAD(+)] to synthesize sn-glycerol 3-phosphate. Second, the mitochondrial outer membrane enzyme glycerol-3-phosphate acyltransferase esterifies an acyl-group to the sn-1 position of sn-glycerol 3-phosphate to form 1-acyl-sn-glycerol 3-phosphate (lysophosphatidic acid or LPA). The next three steps are localized to the endoplasmic reticulum membrane. The enzyme 1-acyl-sn-glycerol-3-phosphate acyltransferase converts LPA into phosphatidic acid (1,2-diacyl-sn-glycerol 3-phosphate) by esterifying an acyl-group to the sn-2 position of the glycerol backbone. Next, magnesium-dependent phosphatidate phosphatase catalyzes the conversion of phosphatidic acid into diacylglycerol. Last, the enzyme diacylglycerol O-acyltransferase synthesizes triacylglycerol from diacylglycerol and a fatty acyl-CoA.

References
PMID 18238778, PMID 21873652, PMID 16214399, PMID 8944226, PMID 24549054, PMID 7772607, PMID 14702039, PMID 17974005